Pyruvate metabolism in Treponema brennaborense DSM 12168
Subsystem of KBase model GCF_000212415.1, a genome-scale metabolic model of Treponema brennaborense DSM 12168. It holds 6 reactions and 11 genes.
The model file names no subsystems; reactions are grouped by the subsystem or pathway that their identifiers have in BiGG, VMH, KEGG or MetaCyc, so a group may be only a fragment of its pathway.

- 2 Cytochrome c3+ + L-Lactate <-> Pyruvate + 2 H+ + 2 Cytochrome c2+ in the cytosol. (S)-Lactate:ferricytochrome-c 2-oxidoreductase (EC 1.1.2.3), encoded by TREBR_RS10510 and TREBR_RS01230 and TREBR_RS12960. KEGG R00196.
- Oxaloacetate + H+ <-> CO2 + Pyruvate in the cytosol. oxaloacetate carboxy-lyase (pyruvate-forming) (EC 1.1.1.38, 1.1.1.40, 4.1.1.112), encoded by TREBR_RS08680 or (TREBR_RS03155 and TREBR_RS08675). KEGG R00217.
- ATP + Phosphate + Pyruvate <-> PPi + AMP + Phosphoenolpyruvate + 2 H+ in the cytosol. ATP:pyruvate,phosphate phosphotransferase (EC 2.7.9.1), encoded by TREBR_RS07190. KEGG R00206.
- Acetyl-CoA + Formate <-> CoA + Pyruvate in the cytosol. Acetyl-CoA:formate C-acetyltransferase (EC 2.3.1.54), encoded by (TREBR_RS08380 and TREBR_RS01385) or TREBR_RS01390. KEGG R00212.
- H2O + (R)-S-Lactoylglutathione -> GSH + H+ + D-Lactate in the cytosol. (R)-S-Lactoylglutathione hydrolase (EC 3.1.2.6), encoded by TREBR_RS03110. KEGG R01736.
- FAD + H+ + L-Malate -> Oxaloacetate + FADH2 in the cytosol. (S)-Malate:(acceptor) oxidoreductase (EC 1.1.5.4), no gene assigned. KEGG R01257.

Genes: TREBR_RS08680, TREBR_RS03155, TREBR_RS08675, TREBR_RS10510, TREBR_RS01230, TREBR_RS12960, TREBR_RS07190, TREBR_RS03110, TREBR_RS08380, TREBR_RS01385, TREBR_RS01390